Plant polysaccharide degradation in Enterococcus faecalis SF21521
Subsystem of AGORA2 Enterococcus faecalis SF21521, a genome-scale metabolic model of Enterococcus faecalis SF21521, version 2.01. It holds 3 reactions.

1. Beta-2-1 fructan degradation, extracellular (KESTOASEe), EC 3.2.1.65
   2 H2O + Kestose (2 fru, 1 glc inulin-type fructo-oligosaccharide) → 2 D-Fructose + D-glucose  (extracellular space)

2. Beta-2-1 fructan degradation, extracellular (KESTOPTASEe), EC 3.2.1.65
   4 H2O + Kestopentaose (4 fru, 1 glc inulin-type fructo-oligosaccharide) → 4 D-Fructose + D-glucose  (extracellular space)

3. Beta-2-1 fructan degradation, extracellular (KESTOTTRASEe), EC 3.2.1.65
   3 H2O + Kestotetraose (3 fru, 1 glc inulin-type fructo-oligosaccharide) → 3 D-Fructose + D-glucose  (extracellular space)